# 2-Oxocarboxylic acid metabolism - Mesomycoplasma flocculare
KEGG pathway mfq01210
Organism: Mesomycoplasma flocculare (Prokaryotes > Bacteria > Mycoplasmatota > Mesomycoplasma)
Genes are placed on KEGG's reference pathway by orthology. The organism may not use every step.
Class: Pathway map

Reactions:
2-Oxoglutarate => Succinyl-CoA. 2-Oxoglutarate + CoA + NAD+ <=> Succinyl-CoA + CO2 + NADH + H+ (R08549, EC 1.2.1.105). Catalysed by dihydrolipoyl dehydrogenase: pdhD (MYF_00890).
2-Oxoadipate => Glutaryl-CoA. 2-Oxoadipate + CoA + NAD+ <=> Glutaryl-CoA + CO2 + NADH + H+ (R01933, EC 1.2.1.-). Catalysed by dihydrolipoyl dehydrogenase: pdhD.
Pyruvate => Acetyl-CoA. Pyruvate + CoA + NAD+ <=> Acetyl-CoA + CO2 + NADH + H+ (R00209, EC 1.2.1.104). Catalysed by pyruvate dehydrogenase E1 component subunit alpha: pdhA (MYF_00635); pyruvate dehydrogenase E1 component subunit beta: pdhB (MYF_00640); dihydrolipoyl dehydrogenase: pdhD; pyruvate dehydrogenase E2 component (dihydrolipoyllysine-residue acetyltransferase): pdhC (MYF_00895).
3-Methyl-2-oxobutanoic acid => 2-Methylpropanoyl-CoA. 3-Methyl-2-oxobutanoic acid + CoA + NAD+ <=> 2-Methylpropanoyl-CoA + CO2 + NADH + H+ (R01210, EC 1.2.1.25). Catalysed by dihydrolipoyl dehydrogenase: pdhD.
(S)-3-Methyl-2-oxopentanoic acid => (S)-2-Methylbutanoyl-CoA. (S)-3-Methyl-2-oxopentanoic acid + CoA + NAD+ <=> (S)-2-Methylbutanoyl-CoA + CO2 + NADH + H+ (R03171, EC 1.2.1.25). Catalysed by dihydrolipoyl dehydrogenase: pdhD.
4-Methyl-2-oxopentanoate => 3-Methylbutanoyl-CoA. 4-Methyl-2-oxopentanoate + CoA + NAD+ <=> 3-Methylbutanoyl-CoA + CO2 + NADH + H+ (R01651, EC 1.2.1.25). Catalysed by dihydrolipoyl dehydrogenase: pdhD.

Modules complete in this genome:
Pyruvate oxidation, pyruvate => acetyl-CoA (M00307)
